Mycolic acid biosynthesis - Yersinia enterocolitica subsp. palearctica Y11 (serotype:0:3)
KEGG pathway yey00074
Organism: Yersinia enterocolitica subsp. palearctica Y11 (serotype:0:3) (Prokaryotes > Bacteria > Enterobacteria > Yersinia)
Projected from a reference pathway through KEGG orthologs, so not all of it need apply to this organism.
Class: Metabolism > Lipid metabolism

Mycolic acids are alpha-alkyl, beta-hydroxy long-chain fatty acids, which are essential components of the cell walls of mycobacteria and related bacteria such as Nocardia and Rhodococcus. The structures of mycolic acids are composed of a meromycolic chain and an alpha-branch. Functional groups and carbon chain lengths vary depending on the genus, species and strain levels of bacteria. Corynebacteria also synthesize mycolic acids, called corynomycolic acids, which are shorter and less modified than mycobacterial mycolic acids. In mycobacteria, the biosynthetic pathway starts with de novo synthesis and elongation of fatty acids by FAS I and FAS II, respectively. FAS II products undergo further elongation, desaturation and modification to produce meromycolic acids, while carboxylation of very-long-chain acyl-CoA further elongated by FAS I yields carboxyacyl-CoA (alpha-branch). Mycolic beta-ketoester formed by condensation of the activated meromycolic chain and the carboxylated acyl chain, upon reduction, leads to the mature mycolate, TMM (trehalose monomycolate). Mycolyltransferase (Ag85) then catalyzes the transfer of a mycolate from TMM to the cell wall arabinogalactan and to other TMMs to form mAGP and TDM (trehalose dimycolate), respectively.

Reactions
- Malonyl-CoA + Acyl-carrier protein => Malonyl-[acyl-carrier protein]. Malonyl-CoA + Acyl-carrier protein <=> CoA + Malonyl-[acyl-carrier protein] (R01626, EC 2.3.1.39). Catalysed by [acyl-carrier-protein] S-malonyltransferase: Y11_05271.
- Apo-[acyl-carrier protein] => Acyl-carrier protein. CoA + Apo-[acyl-carrier protein] <=> Adenosine 3',5'-bisphosphate + Acyl-carrier protein (R01625, EC 2.7.8.7). Catalysed by holo-[acyl-carrier protein] synthase: Y11_42401; enterobactin synthetase component D / holo-[acyl-carrier protein] synthase: Y11_15271.
